Cardiolipin Biosynthesis CL(20:2(11Z,14Z)/16:1(9Z)/18:4(6Z,9Z,12Z,15Z)/22:6(4Z,7Z,10Z,13Z,16Z,19Z)) (SMP0661436)

Organism: Rattus norvegicus
Category: Metabolite Pathway / Metabolic

Summary
Cardiolipin (CL) is an important component of the inner mitochondrial membrane where it constitutes about 20% of the total lipid composition. It is essential for the optimal function of numerous enzymes that are involved in mitochondrial energy metabolism (Wikipedia). Cardiolipin biosynthesis occurs mainly in the mitochondria, but there also exists an alternative synthesis route for CDP-diacylglycerol that takes place in the endoplasmic reticulum. This second route may supplement this pathway. All membrane-localized enzymes are coloured dark green in the image. First, dihydroxyacetone phosphate (or glycerone phosphate) from glycolysis is used by the cytosolic enzyme glycerol-3-phosphate dehydrogenase [NAD(+)] to synthesize sn-glycerol 3-phosphate. Second, the mitochondrial outer membrane enzyme glycerol-3-phosphate acyltransferase esterifies an acyl-group to the sn-1 position of sn-glycerol 3-phosphate to form 1-acyl-sn-glycerol 3-phosphate (lysophosphatidic acid or LPA). Third, the enzyme 1-acyl-sn-glycerol-3-phosphate acyltransferase converts LPA into phosphatidic acid (PA or 1,2-diacyl-sn-glycerol 3-phosphate) by esterifying an acyl-group to the sn-2 position of the glycerol backbone. PA is then transferred to the inner mitochondrial membrane to continue cardiolipin synthesis. Fourth, magnesium-dependent phosphatidate cytidylyltransferase catalyzes the conversion of PA into CDP-diacylglycerol. Fifth, CDP-diacylglycerol--glycerol-3-phosphate 3-phosphatidyltransferase synthesizes phosphatidylglycerophosphate (PGP). Sixth, phosphatidylglycerophosphatase and protein-tyrosine phosphatase dephosphorylates PGP to form phosphatidylglycerol (PG). Last, cardiolipin synthase catalyzes the synthesis of cardiolipin by transferring a phosphatidyl group from a second CDP-diacylglycerol to PG. It requires a divalent metal cation cofactor.

References
PMID 15057822, PMID 22673903, PMID 15489334, PMID 15632090